585528.11 (emmamglass/bacterialvaginosis_interactions): Cysteine and methionine metabolism
Organism: Gardnerella vaginalis ATCC 14018 = JCM 11026
15 reactions and 17 genes.
The model file names no subsystems; reactions are grouped by the subsystem or pathway that their identifiers have in BiGG, VMH, KEGG or MetaCyc, so a group may be only a fragment of its pathway.
The model names genes by KEGG entries, such as gvg:HMPREF0421_20456. These are probably homologs, not this organism's own genes.

reaction | equation | compartment | EC | gene rule | PMID
rxn00426_c: L-Serine hydro-lyase (deaminating) | L-Serine <=> Dehydroalanine + H2O | cytosol | 4.3.1.17 | gvg:HMPREF0421_20456 | -
rxn30734_c: 5'-methylthioadenosine nucleosidase | H2O + 5-Methylthioadenosine <=> 5-Methylthio-D-ribose + Adenine | cytosol | 3.2.2.16, 3.2.2.9 | gvg:HMPREF0421_20349 or gvg:HMPREF0421_20379 | -
rxn00143_c: S-Adenosyl-L-homocysteine homocysteinylribohydrolase | H2O + S-Adenosyl-homocysteine <=> S-Ribosylhomocysteine + Adenine | cytosol | 3.2.2.9 | gvg:HMPREF0421_20349 or gvg:HMPREF0421_20379 | -
rxn14169_c: S-(5-deoxy-D-ribos-5-yl)-L-homocysteine homocysteine-lyase[(4S)-4,5-dihydroxypentan-2,3-dione-forming] | S-Ribosylhomocysteine => N-(3-Oxododecanoyl)homoserine lactone + Homocysteine | cytosol | 4.4.1.21 | gvg:HMPREF0421_20913 | -
rxn35345_c: 5-Methyltetrahydrofolate:L-homocysteine S-methyltransferase | 5-Methyltetrahydrofolate + Homocysteine <=> L-Methionine + Tetrahydrofolate | cytosol | 2.1.1.13 | daa:AKL17_2636 | -
rxn28979_c: Methionine Adenosyltransferase | L-Methionine + H2O + ATP => Phosphate + S-Adenosyl-L-methionine + PPi + H+ | cytosol | 2.5.1.6 | gvg:HMPREF0421_20762 | -
rxn35283_c: DNA (cytosine-5-)-methyltransferase | DNA cytosine + S-Adenosyl-L-methionine <=> S-Adenosyl-homocysteine + DNA 5-methylcytosine + H+ | cytosol | 2.1.1.37 | gvg:HMPREF0421_21313 or ank:AnaeK_3948 | -
rxn33400_c: ADENOSYLHOMOCYSTEINASE-RXN | H2O + S-Adenosyl-homocysteine <=> Homocysteine + Adenosine | cytosol | 3.3.1.1 | gvg:HMPREF0421_20382 | -
rxn35284_c: 5-Methyltetrahydropteroyltriglutamate---Homocysteine S-Methyltransferase | Homocysteine + 5-Methyltetrahydropteroyltri-L-glutamate => L-Methionine + Tetrahydropteroyltri-L-glutamate | cytosol | 2.1.1.14 | gvh:HMPREF9231_0819 | -
rxn27109_c: Serine Acetyltransferase | Acetyl-CoA + L-Serine <=> CoA + O-Acetyl-L-serine | cytosol | 2.3.1.30 | mpl:Mpal_1220 or gvg:HMPREF0421_21032 | -
rxn32343_c: Cysteine Synthase | H2S + O-Acetyl-L-serine => Acetate + L-Cysteine | cytosol | 2.5.1.47, 2.5.1.65 | gvg:HMPREF0421_21031 or pfla:Pflav_073950 | -
rxn34671_c: CGT | Mercaptopyruvate + L-Glutamate <=> 2-Oxoglutarate + L-Cysteine | cytosol | 2.6.1.1, 2.6.1.3 | gvg:HMPREF0421_20325 | -
rxn33740_c: L-Cysteate:2-oxoglutarate aminotransferase | L-Cysteate + 2-Oxoglutarate <=> 3-Sulfopyruvate + L-Glutamate | cytosol | 2.6.1.1 | gvg:HMPREF0421_20325 | -
rxn33295_c: 3-Sulfino-L-Alanine:2-Oxoglutarate Aminotransferase | 3-Sulfinoalanine + 2-Oxoglutarate <=> 3-Sulfinopyruvate + L-Glutamate | cytosol | 2.6.1.1 | gvg:HMPREF0421_20325 | -
rxn02228_c: 3-Mercaptolactate:NAD+ oxidoreductase | 3-Mercaptolactate + NAD <=> NADH + H+ + Mercaptopyruvate | cytosol | 1.1.1.27 | gvg:HMPREF0421_20719 or gvg:HMPREF0421_20527 | -